A KEGG organism pathway
Organism: Gemmobacter fulvus (Prokaryotes > Bacteria > Alphaproteobacteria > Gemmobacter) (part 3 of 9)
Genes are placed on KEGG's reference pathway by orthology. The organism may not use every step.

Reaction sequence 33:
4. From the substrate of step 2: Glycine + Tetrahydrofolate <=> Ammonia + 5,10-Methylenetetrahydrofolate. Glycine + Tetrahydrofolate + NAD+ <=> 5,10-Methylenetetrahydrofolate + Ammonia + CO2 + NADH + H+ (R01221, EC 1.4.1.27). Catalysed by glycine cleavage system P protein (glycine dehydrogenase): gcvP; glycine cleavage system P protein (glycine dehydrogenase) subunit 1: gcvPA; glycine cleavage system P protein (glycine dehydrogenase) subunit 2: gcvPB; dihydrolipoyl dehydrogenase: lpdA; glycine cleavage system T protein (aminomethyltransferase): gcvT, KM031_19460; glycine cleavage system H protein: gcvH (KM031_05960).

Reaction sequence 34:
1. 3-Methyl-2-oxobutanoic acid + Acetyl-CoA <=> alpha-Isopropylmalate. alpha-Isopropylmalate + CoA <=> Acetyl-CoA + 3-Methyl-2-oxobutanoic acid + H2O (R01213, EC 2.3.3.13). Catalysed by 2-isopropylmalate synthase: cimA (KM031_01175), KM031_06050.
2. alpha-Isopropylmalate => (2R,3S)-3-Isopropylmalate. alpha-Isopropylmalate <=> 2-Isopropylmaleate + H2O (R03968, EC 4.2.1.33). Catalysed by 3-isopropylmalate/(R)-2-methylmalate dehydratase large subunit: leuC (KM031_07015); 3-isopropylmalate/(R)-2-methylmalate dehydratase small subunit: leuD (KM031_07020). Then: (2R,3S)-3-Isopropylmalate <=> 2-Isopropylmaleate + H2O (R04001, EC 4.2.1.33). Catalysed by 3-isopropylmalate/(R)-2-methylmalate dehydratase large subunit: leuC; 3-isopropylmalate/(R)-2-methylmalate dehydratase small subunit: leuD.
3. (2R,3S)-3-Isopropylmalate <=> 4-Methyl-2-oxopentanoate. (2R,3S)-3-Isopropylmalate + NAD+ <=> (2S)-2-Isopropyl-3-oxosuccinate + NADH + H+ (R04426, EC 1.1.1.85). Catalysed by 3-isopropylmalate dehydrogenase: leuB (KM031_07035). Then: 4-Methyl-2-oxopentanoate + CO2 <=> (2S)-2-Isopropyl-3-oxosuccinate (R01652). Non-enzymatic.

Reaction sequence 35 (genes listed for only part of it):
1. Acetyl-CoA <=> Malonyl-CoA. ATP + Acetyl-CoA + HCO3- <=> ADP + Orthophosphate + Malonyl-CoA (R00742, EC 6.4.1.2). Catalysed by acetyl-CoA carboxylase, biotin carboxylase subunit: accC (KM031_15525); acetyl-CoA carboxylase carboxyl transferase subunit alpha: KM031_11835; acetyl-CoA carboxylase carboxyl transferase subunit beta: accD (KM031_06975); acetyl-CoA carboxylase biotin carboxyl carrier protein: accB (KM031_15530); acetyl-CoA/propionyl-CoA/long-chain acyl-CoA carboxylase, biotin carboxylase, biotin carboxyl carrier protein: KM031_18600.
2. Malonyl-CoA <=> Malonyl-[acyl-carrier protein]. Malonyl-CoA + Acyl-carrier protein <=> CoA + Malonyl-[acyl-carrier protein] (R01626, EC 2.3.1.39). Catalysed by [acyl-carrier-protein] S-malonyltransferase: fabD (KM031_02240).
3. From the substrate of step 1: Acetyl-CoA <=> Acetyl-[acyl-carrier protein]. Reaction R01624. No gene is listed for this step.
4. Acetyl-[acyl-carrier protein] + Malonyl-[acyl-carrier protein] <=> Acetoacetyl-[acp]. Reaction R04355 (fabB, fabF), as in step 1 of reaction sequence 1.
  Alternative to steps 3-4: Acetyl-CoA + Malonyl-[acyl-carrier protein] <=> Acetoacetyl-[acp]. Acetyl-CoA + Malonyl-[acyl-carrier protein] <=> Acetoacetyl-[acp] + CoA + CO2 (R10707, EC 2.3.1.180). Catalysed by 3-oxoacyl-[acyl-carrier-protein] synthase III: KM031_01365, KM031_17515, KM031_18450, KM031_18470.

Reaction sequence 36:
1. D-Glucose 1-phosphate <=> dTDP-glucose. dTTP + D-Glucose 1-phosphate <=> Diphosphate + dTDP-glucose (R02328, EC 2.7.7.24). Catalysed by glucose-1-phosphate thymidylyltransferase: rfbA (KM031_21930), rfbA (KM031_22270).
2. dTDP-glucose <=> dTDP-4-oxo-6-deoxy-D-glucose. dTDP-glucose <=> dTDP-4-oxo-6-deoxy-D-glucose + H2O (R06513, EC 4.2.1.46). Catalysed by dTDP-glucose 4,6-dehydratase: rfbB (KM031_21940), rfbB (KM031_22280).
3. dTDP-4-oxo-6-deoxy-D-glucose <=> dTDP-4-dehydro-beta-L-rhamnose (R06514, EC 5.1.3.13). Catalysed by dTDP-4-dehydrorhamnose 3,5-epimerase: rfbC (KM031_21945), rfbC (KM031_22285).
4. dTDP-4-dehydro-beta-L-rhamnose <=> dTDP-L-rhamnose. dTDP-L-rhamnose + NADP+ <=> dTDP-4-dehydro-beta-L-rhamnose + NADPH + H+ (R02777, EC 1.1.1.133). Catalysed by dTDP-4-dehydrorhamnose reductase: rfbD (KM031_21935), rfbD (KM031_22275).

Reaction sequence 37 (genes listed for only part of it):
1. D-Glucose 1-phosphate <=> UDP-glucose. UTP + D-Glucose 1-phosphate <=> Diphosphate + UDP-glucose (R00289, EC 2.7.7.9). Catalysed by UTP--glucose-1-phosphate uridylyltransferase: galU (KM031_10600), KM031_20230.
2. UDP-glucose <=> Amylose. Reaction R00292. No gene is listed for this step.
3. From the substrate of step 1: D-Glucose 1-phosphate <=> ADP-glucose. ATP + D-Glucose 1-phosphate <=> Diphosphate + ADP-glucose (R00948, EC 2.7.7.27). Catalysed by glucose-1-phosphate adenylyltransferase: glgC (KM031_00255), KM031_19880.
4. ADP-glucose <=> Amylose. ADP-glucose + Amylose <=> ADP + Amylose (R02421, EC 2.4.1.21). Catalysed by starch synthase: glgA (KM031_00260).
5. Amylose <=> Starch (R02110, EC 2.4.1.18). Catalysed by 1,4-alpha-glucan branching enzyme: glgB (KM031_00250).

Reaction sequence 38:
1. Octanoyl-[acp] <=> [Lipoyl-carrier protein E2]-N6-octanoyl-L-lysine. Octanoyl-[acp] + Lipoyl-carrier protein E2 <=> [Lipoyl-carrier protein E2]-N6-octanoyl-L-lysine + Acyl-carrier protein (R12427, EC 2.3.1.181). Catalysed by lipoyl(octanoyl) transferase: lipB (KM031_14885).
2. [Lipoyl-carrier protein E2]-N6-octanoyl-L-lysine <=> Enzyme N6-(dihydrolipoyl)lysine. [Lipoyl-carrier protein E2]-N6-octanoyl-L-lysine + [Fe-S] cluster scaffold protein carrying a [4Fe-4S]2+ cluster + 2 S-Adenosyl-L-methionine + 2 Reduced [2Fe-2S] ferredoxin + 8 H+ <=> Enzyme N6-(dihydrolipoyl)lysine + [Fe-S] cluster scaffold protein + 2 Hydrogen sulfide + 4 Fe2+ + 2 L-Methionine + 2 5'-Deoxyadenosine + 2 Oxidized [2Fe-2S] ferredoxin (R12423, EC 2.8.1.8). Catalysed by lipoyl synthase: lipA (KM031_00775).
3. From the substrate of step 1: Octanoyl-[acp] <=> [Glycine cleavage system H]-N6-octanoyl-L-lysine. Octanoyl-[acp] + Glycine cleavage system H <=> [Glycine cleavage system H]-N6-octanoyl-L-lysine + Acyl-carrier protein (R12428, EC 2.3.1.181). Catalysed by lipoyl(octanoyl) transferase: lipB.
4. [Glycine cleavage system H]-N6-octanoyl-L-lysine <=> Dihydrolipoylprotein. [Glycine cleavage system H]-N6-octanoyl-L-lysine + [Fe-S] cluster scaffold protein carrying a [4Fe-4S]2+ cluster + 2 S-Adenosyl-L-methionine + 2 Reduced [2Fe-2S] ferredoxin + 8 H+ <=> Dihydrolipoylprotein + [Fe-S] cluster scaffold protein + 2 Hydrogen sulfide + 4 Fe2+ + 2 L-Methionine + 2 5'-Deoxyadenosine + 2 Oxidized [2Fe-2S] ferredoxin (R12424, EC 2.8.1.8). Catalysed by lipoyl synthase: lipA.

Reaction sequence 39:
1. GMP <=> Guanosine. GMP + H2O <=> Guanosine + Orthophosphate (R01227, EC 3.1.3.5). Catalysed by 5'/3'-nucleotidase: surE; 5'-nucleotidase / UDP-sugar diphosphatase: KM031_03620.
2. Guanosine <=> Guanine. Guanosine + Orthophosphate <=> Guanine + alpha-D-Ribose 1-phosphate (R02147, EC 2.4.2.1). Catalysed by purine-nucleoside phosphorylase: KM031_03780; purine-nucleoside/S-methyl-5'-thioadenosine phosphorylase / adenosine deaminase: pgeF.
3. Guanine <=> Xanthine. Guanine + H2O <=> Xanthine + Ammonia (R01676, EC 3.5.4.3). Catalysed by guanine deaminase: guaD (KM031_03185).
4. Xanthine <=> Urate. Reaction R02103 (xdhA, xdhB), as in step 7 of reaction sequence 19.

Reaction sequence 40:
1. 3-Phospho-D-glycerate <=> 3-Phosphonooxypyruvate. 3-Phospho-D-glycerate + NAD+ <=> 3-Phosphonooxypyruvate + NADH + H+ (R01513, EC 1.1.1.95). Catalysed by D-3-phosphoglycerate dehydrogenase / 2-oxoglutarate reductase: serA (KM031_07945), KM031_18510.
2. 3-Phosphonooxypyruvate <=> O-Phospho-L-serine. O-Phospho-L-serine + 2-Oxoglutarate <=> 3-Phosphonooxypyruvate + L-Glutamate (R04173, EC 2.6.1.52). Catalysed by phosphoserine aminotransferase: KM031_07940.
3. O-Phospho-L-serine <=> L-Serine. O-Phospho-L-serine + H2O <=> L-Serine + Orthophosphate (R00582, EC 3.1.3.3). Catalysed by phosphoserine phosphatase: serB (KM031_11025).

Reaction sequence 41:
1. Chorismate <=> Prephenate (R01715, EC 5.4.99.5). Catalysed by chorismate mutase: KM031_06490.
2. Prephenate <=> Phenylpyruvate. Prephenate <=> Phenylpyruvate + H2O + CO2 (R01373, EC 4.2.1.51). Catalysed by prephenate dehydratase: KM031_12740.
3. Phenylpyruvate <=> L-Phenylalanine. L-Phenylalanine + 2-Oxoglutarate <=> Phenylpyruvate + L-Glutamate (R00694, EC 2.6.1.1, 2.6.1.57, 2.6.1.9). Catalysed by aspartate aminotransferase: KM031_15135, KM031_19645; histidinol-phosphate aminotransferase: KM031_14175, KM031_14370, hisC; aromatic-amino-acid transaminase: KM031_11485.

Reaction sequence 42:
1. Chorismate <=> Prephenate. Reaction R01715 (KM031_06490), as in step 1 of reaction sequence 41.
2. Prephenate <=> L-Arogenate. Oxaloacetate + L-Arogenate <=> L-Aspartate + Prephenate (R01731, EC 2.6.1.57). Catalysed by aromatic-amino-acid transaminase: KM031_11485.
3. L-Arogenate <=> L-Tyrosine. L-Arogenate + NAD+ <=> L-Tyrosine + CO2 + NADH + H+ (R00732, EC 1.3.1.43). Catalysed by cyclohexadieny/prephenate dehydrogenase: KM031_14180.

Reaction sequence 43:
1. L-Glutamate <=> L-Glutamyl 5-phosphate. ATP + L-Glutamate <=> ADP + L-Glutamyl 5-phosphate (R00239, EC 2.7.2.11). Catalysed by glutamate 5-kinase: KM031_14620.
2. L-Glutamyl 5-phosphate <=> L-Glutamate 5-semialdehyde. L-Glutamate 5-semialdehyde + Orthophosphate + NADP+ <=> L-Glutamyl 5-phosphate + NADPH + H+ (R03313, EC 1.2.1.41). Catalysed by glutamate-5-semialdehyde dehydrogenase: KM031_14625.
3. L-Glutamate 5-semialdehyde <=> (S)-1-Pyrroline-5-carboxylate. L-Glutamate 5-semialdehyde <=> (S)-1-Pyrroline-5-carboxylate + H2O (R03314). Non-enzymatic.
4. (S)-1-Pyrroline-5-carboxylate <=> L-Proline. L-Proline + NADP+ <=> (S)-1-Pyrroline-5-carboxylate + NADPH + H+ (R01251, EC 1.5.1.2). Catalysed by pyrroline-5-carboxylate reductase: KM031_14325, KM031_20185.

Reaction sequence 44:
1. Choline <=> Betaine aldehyde. Choline + Acceptor <=> Betaine aldehyde + Reduced acceptor (R01025, EC 1.1.99.1). Catalysed by choline dehydrogenase: betA (KM031_14950), betA (KM031_17845).
2. Betaine aldehyde <=> Betaine. Betaine aldehyde + NAD+ + H2O <=> Betaine + NADH + 2 H+ (R02565, EC 1.2.1.8). Catalysed by betaine-aldehyde dehydrogenase: betB (KM031_14945). Alternatively: Betaine aldehyde + NADP+ + H2O <=> Betaine + NADPH + 2 H+ (R02566, EC 1.2.1.8). Catalysed by betaine-aldehyde dehydrogenase: betB.

Reaction sequence 45:
1. Nitrate <=> Nitrite. Nitrite + Acceptor + H2O <=> Nitrate + Reduced acceptor (R00798, EC 1.7.99.-). Catalysed by assimilatory nitrate reductase catalytic subunit: KM031_02855.
2. Nitrite <=> Ammonia. Ammonia + 3 NAD+ + 2 H2O <=> Nitrite + 3 NADH + 3 H+ (R00787, EC 1.7.1.4). Catalysed by nitrite reductase [NAD(P)H] small subunit: nirD (KM031_02850); nitrite reductase [NAD(P)H] large subunit: nirB (KM031_02845). Alternatively: Ammonia + 3 NADP+ + 2 H2O <=> Nitrite + 3 NADPH + 3 H+ (R00789, EC 1.7.1.4). Catalysed by nitrite reductase [NAD(P)H] small subunit: nirD; nitrite reductase [NAD(P)H] large subunit: nirB.

Reaction sequence 46:
1. Phosphatidylethanolamine <=> Phosphatidyl-N-methylethanolamine. S-Adenosyl-L-methionine + Phosphatidylethanolamine <=> S-Adenosyl-L-homocysteine + Phosphatidyl-N-methylethanolamine (R02056, EC 2.1.1.17). Catalysed by phosphatidylethanolamine/phosphatidyl-N-methylethanolamine N-methyltransferase: KM031_03880.
2. Phosphatidyl-N-methylethanolamine <=> Phosphatidyl-N-dimethylethanolamine. S-Adenosyl-L-methionine + Phosphatidyl-N-methylethanolamine <=> S-Adenosyl-L-homocysteine + Phosphatidyl-N-dimethylethanolamine (R03424, EC 2.1.1.71). Catalysed by phosphatidylethanolamine/phosphatidyl-N-methylethanolamine N-methyltransferase: KM031_03880.
3. Phosphatidyl-N-dimethylethanolamine <=> Phosphatidylcholine. S-Adenosyl-L-methionine + Phosphatidyl-N-dimethylethanolamine <=> S-Adenosyl-L-homocysteine + Phosphatidylcholine (R01320, EC 2.1.1.71). Catalysed by phosphatidylethanolamine/phosphatidyl-N-methylethanolamine N-methyltransferase: KM031_03880.

Reaction sequence 47:
1. Phosphatidate <=> CDP-diacylglycerol. CTP + Phosphatidate <=> Diphosphate + CDP-diacylglycerol (R01799, EC 2.7.7.41). Catalysed by phosphatidate cytidylyltransferase: KM031_02590, KM031_17245.
2. CDP-diacylglycerol <=> Phosphatidylserine. CDP-diacylglycerol + L-Serine <=> CMP + Phosphatidylserine (R01800, EC 2.7.8.8). Catalysed by CDP-diacylglycerol---serine O-phosphatidyltransferase: KM031_03885.
3. Phosphatidylserine <=> Phosphatidylethanolamine. Phosphatidylserine <=> Phosphatidylethanolamine + CO2 (R02055, EC 4.1.1.65). Catalysed by phosphatidylserine decarboxylase: KM031_03890.

Reaction sequence 48:
1. Carbamoyl phosphate + L-Ornithine <=> L-Citrulline. Carbamoyl phosphate + L-Ornithine <=> Orthophosphate + L-Citrulline (R01398, EC 2.1.3.3). Catalysed by ornithine carbamoyltransferase: argF (KM031_03200).
2. L-Citrulline + L-Aspartate <=> N-(L-Arginino)succinate. ATP + L-Citrulline + L-Aspartate <=> AMP + Diphosphate + N-(L-Arginino)succinate (R01954, EC 6.3.4.5). Catalysed by argininosuccinate synthase: KM031_09865.
3. N-(L-Arginino)succinate <=> L-Arginine + Fumarate. N-(L-Arginino)succinate <=> Fumarate + L-Arginine (R01086, EC 4.3.2.1). Catalysed by argininosuccinate lyase: argH (KM031_11890), argH (KM031_17200).

Reaction sequence 49:
1. D-Fructose 6-phosphate <=> D-Mannose 6-phosphate. D-Mannose 6-phosphate <=> D-Fructose 6-phosphate (R00772, EC 5.3.1.8). Catalysed by mannose-1-phosphate guanylyltransferase / mannose-6-phosphate isomerase: KM031_21865; mannose-6-phosphate isomerase: KM031_22245.
2. D-Mannose 6-phosphate <=> D-Mannose 1-phosphate (R01818, EC 5.4.2.8). Catalysed by phosphomannomutase: KM031_21900.
3. D-Mannose 1-phosphate <=> GDP-mannose. GTP + D-Mannose 1-phosphate <=> Diphosphate + GDP-mannose (R00885, EC 2.7.7.13). Catalysed by mannose-1-phosphate guanylyltransferase / mannose-6-phosphate isomerase: KM031_21865.

Reaction sequence 50:
1. L-Serine <=> O-Acetyl-L-serine. L-Serine + Acetyl-CoA <=> O-Acetyl-L-serine + CoA (R00586, EC 2.3.1.30). Catalysed by serine O-acetyltransferase: cysE (KM031_02010).
2. O-Acetyl-L-serine + Hydrogen sulfide <=> L-Cysteine. O-Acetyl-L-serine + Hydrogen sulfide <=> L-Cysteine + Acetate (R00897, EC 2.5.1.47). Catalysed by cysteine synthase: KM031_15385.

Reaction sequence 51:
1. L-Arginine <=> L-Ornithine. L-Arginine + H2O <=> L-Ornithine + Urea (R00551, EC 3.5.3.1). Catalysed by arginase: rocF (KM031_16130).
2. L-Ornithine <=> Putrescine. L-Ornithine <=> Putrescine + CO2 (R00670, EC 4.1.1.17). Catalysed by ornithine decarboxylase: KM031_14400.

Reaction sequence 52:
1. L-Glutamate <=> gamma-L-Glutamyl-L-cysteine. ATP + L-Glutamate + L-Cysteine <=> ADP + Orthophosphate + gamma-L-Glutamyl-L-cysteine (R00894, EC 6.3.2.2). Catalysed by glutamate---cysteine ligase: KM031_06205.
2. gamma-L-Glutamyl-L-cysteine <=> Glutathione. ATP + gamma-L-Glutamyl-L-cysteine + Glycine <=> ADP + Orthophosphate + Glutathione (R00497, EC 6.3.2.3). Catalysed by glutathione synthase: gshB (KM031_03675).

Reaction sequence 53:
1. Acetyl-CoA <=> Acetyl phosphate. Acetyl-CoA + Orthophosphate <=> CoA + Acetyl phosphate (R00230, EC 2.3.1.8). Catalysed by phosphate acetyltransferase: pta (KM031_16745), KM031_21410.
2. Acetyl phosphate <=> Acetate. ATP + Acetate <=> ADP + Acetyl phosphate (R00315, EC 2.7.2.1). Catalysed by acetate kinase: KM031_21405.

Reaction sequence 54:
1. (S)-Malate <=> Pyruvate + CO2. (S)-Malate + NADP+ <=> Pyruvate + CO2 + NADPH + H+ (R00216, EC 1.1.1.40). Catalysed by malate dehydrogenase (oxaloacetate-decarboxylating)(NADP+): KM031_09335, KM031_13775.
2. Pyruvate <=> Phosphoenolpyruvate. ATP + Pyruvate + Orthophosphate <=> AMP + Phosphoenolpyruvate + Diphosphate (R00206, EC 2.7.9.1). Catalysed by pyruvate, orthophosphate dikinase: KM031_15975.

Reaction sequence 55:
1. L-Proline <=> (S)-1-Pyrroline-5-carboxylate. L-Proline + Quinone <=> (S)-1-Pyrroline-5-carboxylate + Hydroquinone (R01253, EC 1.5.5.2). Catalysed by RHH-type transcriptional regulator, proline utilization regulon repressor / proline dehydrogenase / delta 1-pyrroline-5-carboxylate dehydrogenase: putA (KM031_01885).
2. (S)-1-Pyrroline-5-carboxylate <=> L-Glutamate 5-semialdehyde. L-Glutamate 5-semialdehyde <=> (S)-1-Pyrroline-5-carboxylate + H2O (R03314). Non-enzymatic.
3. L-Glutamate 5-semialdehyde <=> L-Glutamate. L-Glutamate 5-semialdehyde + NADP+ + H2O <=> L-Glutamate + NADPH + H+ (R13148, EC 1.2.1.88). Catalysed by RHH-type transcriptional regulator, proline utilization regulon repressor / proline dehydrogenase / delta 1-pyrroline-5-carboxylate dehydrogenase: putA.

Reaction sequence 56:
1. GDP-mannose <=> GDP-4-dehydro-6-deoxy-D-mannose. GDP-mannose <=> GDP-4-dehydro-6-deoxy-D-mannose + H2O (R00888, EC 4.2.1.47). Catalysed by GDPmannose 4,6-dehydratase: gmd (KM031_21850).
2. GDP-4-dehydro-6-deoxy-D-mannose <=> GDP-L-fucose. GDP-L-fucose + NADP+ <=> GDP-4-dehydro-6-deoxy-D-mannose + NADPH + H+ (R05692, EC 1.1.1.271). Catalysed by GDP-L-fucose synthase: KM031_21860.

Reaction sequence 57:
1. UDP-glucose <=> UDP-glucuronate. UDP-glucose + H2O + 2 NAD+ <=> UDP-glucuronate + 2 NADH + 2 H+ (R00286, EC 1.1.1.22). Catalysed by UDPglucose 6-dehydrogenase: KM031_05700.
2. UDP-glucuronate <=> UDP-D-galacturonate (R01385, EC 5.1.3.6). Catalysed by UDP-glucuronate 4-epimerase: KM031_05340.

Reaction sequence 58:
1. UDP-glucose <=> UDP-alpha-D-galactose (R00291, EC 5.1.3.2). Catalysed by UDP-glucose 4-epimerase: galE (KM031_21985).
2. UDP-alpha-D-galactose <=> UDP-alpha-D-galactofuranose (R00505, EC 5.4.99.9). Catalysed by UDP-galactopyranose mutase: glf (KM031_09200).

Reaction sequence 59 (genes listed for only part of it):
1. Palmitoyl-CoA <=> trans-Hexadec-2-enoyl-CoA. Palmitoyl-CoA + FAD <=> trans-Hexadec-2-enoyl-CoA + FADH2 (R01279, EC 1.3.8.7). Catalysed by acyl-CoA dehydrogenase: KM031_05390.
2. trans-Hexadec-2-enoyl-CoA <=> (S)-3-Hydroxyhexadecanoyl-CoA. (S)-3-Hydroxyhexadecanoyl-CoA <=> trans-Hexadec-2-enoyl-CoA + H2O (R04738, EC 4.2.1.17). Catalysed by 3-hydroxyacyl-CoA dehydrogenase / enoyl-CoA hydratase / 3-hydroxybutyryl-CoA epimerase: KM031_03845.
3. (S)-3-Hydroxyhexadecanoyl-CoA <=> 3-Oxopalmitoyl-CoA. (S)-3-Hydroxyhexadecanoyl-CoA + NAD+ <=> 3-Oxopalmitoyl-CoA + NADH + H+ (R04737, EC 1.1.1.35). Catalysed by 3-hydroxyacyl-CoA dehydrogenase / enoyl-CoA hydratase / 3-hydroxybutyryl-CoA epimerase: KM031_03845; 3-hydroxyacyl-CoA dehydrogenase: KM031_12595, KM031_15845.
4. 3-Oxopalmitoyl-CoA <=> Tetradecanoyl-CoA + Acetyl-CoA. Reaction R03991. No gene is listed for this step.
5. Tetradecanoyl-CoA <=> trans-Tetradec-2-enoyl-CoA. Tetradecanoyl-CoA + FAD <=> trans-Tetradec-2-enoyl-CoA + FADH2 (R03990, EC 1.3.8.7). Catalysed by acyl-CoA dehydrogenase: KM031_05390.
6. trans-Tetradec-2-enoyl-CoA <=> (S)-3-Hydroxytetradecanoyl-CoA. (S)-3-Hydroxytetradecanoyl-CoA <=> trans-Tetradec-2-enoyl-CoA + H2O (R04740, EC 4.2.1.17). Catalysed by 3-hydroxyacyl-CoA dehydrogenase / enoyl-CoA hydratase / 3-hydroxybutyryl-CoA epimerase: KM031_03845.
7. (S)-3-Hydroxytetradecanoyl-CoA <=> 3-Oxotetradecanoyl-CoA. (S)-3-Hydroxytetradecanoyl-CoA + NAD+ <=> 3-Oxotetradecanoyl-CoA + NADH (R04739, EC 1.1.1.35). Catalysed by 3-hydroxyacyl-CoA dehydrogenase / enoyl-CoA hydratase / 3-hydroxybutyryl-CoA epimerase: KM031_03845; 3-hydroxyacyl-CoA dehydrogenase: KM031_12595, KM031_15845.
8. 3-Oxotetradecanoyl-CoA <=> Lauroyl-CoA + Acetyl-CoA. Reaction R03858. No gene is listed for this step.
9. Lauroyl-CoA <=> 2-trans-Dodecenoyl-CoA. Lauroyl-CoA + FAD <=> 2-trans-Dodecenoyl-CoA + FADH2 (R03857, EC 1.3.8.7). Catalysed by acyl-CoA dehydrogenase: KM031_05390.
10. 2-trans-Dodecenoyl-CoA <=> (S)-3-Hydroxydodecanoyl-CoA. (S)-3-Hydroxydodecanoyl-CoA <=> 2-trans-Dodecenoyl-CoA + H2O (R04170, EC 4.2.1.17). Catalysed by 3-hydroxyacyl-CoA dehydrogenase / enoyl-CoA hydratase / 3-hydroxybutyryl-CoA epimerase: KM031_03845.
11. (S)-3-Hydroxydodecanoyl-CoA <=> 3-Oxododecanoyl-CoA. (S)-3-Hydroxydodecanoyl-CoA + NAD+ <=> 3-Oxododecanoyl-CoA + NADH + H+ (R04741, EC 1.1.1.35). Catalysed by 3-hydroxyacyl-CoA dehydrogenase / enoyl-CoA hydratase / 3-hydroxybutyryl-CoA epimerase: KM031_03845; 3-hydroxyacyl-CoA dehydrogenase: KM031_12595, KM031_15845.
12. 3-Oxododecanoyl-CoA <=> Decanoyl-CoA + Acetyl-CoA. Reaction R04742. No gene is listed for this step.
13. Decanoyl-CoA <=> trans-Dec-2-enoyl-CoA. Decanoyl-CoA + FAD <=> trans-Dec-2-enoyl-CoA + FADH2 (R04754, EC 1.3.8.7). Catalysed by acyl-CoA dehydrogenase: KM031_05390.
14. trans-Dec-2-enoyl-CoA <=> (S)-Hydroxydecanoyl-CoA. (S)-Hydroxydecanoyl-CoA <=> trans-Dec-2-enoyl-CoA + H2O (R04744, EC 4.2.1.17). Catalysed by 3-hydroxyacyl-CoA dehydrogenase / enoyl-CoA hydratase / 3-hydroxybutyryl-CoA epimerase: KM031_03845.
15. (S)-Hydroxydecanoyl-CoA <=> 3-Oxodecanoyl-CoA. (S)-Hydroxydecanoyl-CoA + NAD+ <=> 3-Oxodecanoyl-CoA + NADH + H+ (R04743, EC 1.1.1.35). Catalysed by 3-hydroxyacyl-CoA dehydrogenase: KM031_12595, KM031_15845.
16. 3-Oxodecanoyl-CoA <=> Octanoyl-CoA + Acetyl-CoA. Reaction R03778. No gene is listed for this step.
17. Octanoyl-CoA <=> trans-Oct-2-enoyl-CoA. Octanoyl-CoA + FAD <=> trans-Oct-2-enoyl-CoA + FADH2 (R03777, EC 1.3.8.7). Catalysed by acyl-CoA dehydrogenase: KM031_05390.
18. trans-Oct-2-enoyl-CoA <=> (S)-3-Hydroxyoctanoyl-CoA. (S)-3-Hydroxyoctanoyl-CoA <=> trans-Oct-2-enoyl-CoA + H2O (R04746, EC 4.2.1.17). Catalysed by 3-hydroxyacyl-CoA dehydrogenase / enoyl-CoA hydratase / 3-hydroxybutyryl-CoA epimerase: KM031_03845.
19. (S)-3-Hydroxyoctanoyl-CoA <=> 3-Oxooctanoyl-CoA. (S)-3-Hydroxyoctanoyl-CoA + NAD+ <=> 3-Oxooctanoyl-CoA + NADH + H+ (R04745, EC 1.1.1.35). Catalysed by 3-hydroxyacyl-CoA dehydrogenase / enoyl-CoA hydratase / 3-hydroxybutyryl-CoA epimerase: KM031_03845; 3-hydroxyacyl-CoA dehydrogenase: KM031_12595, KM031_15845.
20. 3-Oxooctanoyl-CoA <=> Hexanoyl-CoA + Acetyl-CoA. Reaction R04747. No gene is listed for this step.
21. Hexanoyl-CoA <=> trans-Hex-2-enoyl-CoA. Hexanoyl-CoA + FAD <=> trans-Hex-2-enoyl-CoA + FADH2 (R04751, EC 1.3.8.7). Catalysed by acyl-CoA dehydrogenase: KM031_05390.
22. trans-Hex-2-enoyl-CoA <=> (S)-Hydroxyhexanoyl-CoA. (S)-Hydroxyhexanoyl-CoA <=> trans-Hex-2-enoyl-CoA + H2O (R04749, EC 4.2.1.17). Catalysed by 3-hydroxyacyl-CoA dehydrogenase / enoyl-CoA hydratase / 3-hydroxybutyryl-CoA epimerase: KM031_03845.
23. (S)-Hydroxyhexanoyl-CoA <=> 3-Oxohexanoyl-CoA. (S)-Hydroxyhexanoyl-CoA + NAD+ <=> 3-Oxohexanoyl-CoA + NADH + H+ (R04748, EC 1.1.1.35). Catalysed by 3-hydroxyacyl-CoA dehydrogenase / enoyl-CoA hydratase / 3-hydroxybutyryl-CoA epimerase: KM031_03845; 3-hydroxyacyl-CoA dehydrogenase: KM031_12595, KM031_15845.
24. 3-Oxohexanoyl-CoA <=> Butanoyl-CoA + Acetyl-CoA. Acetyl-CoA + Butanoyl-CoA <=> CoA + 3-Oxohexanoyl-CoA (R01177, EC 2.3.1.9). Catalysed by acetyl-CoA C-acetyltransferase: KM031_00435, KM031_03835, KM031_07970, KM031_11910, KM031_14815.
25. Butanoyl-CoA <=> Crotonoyl-CoA. Butanoyl-CoA + FAD <=> FADH2 + Crotonoyl-CoA (R01175, EC 1.3.8.7). Catalysed by acyl-CoA dehydrogenase: KM031_05390.
26. Crotonoyl-CoA <=> (S)-3-Hydroxybutanoyl-CoA. (S)-3-Hydroxybutanoyl-CoA <=> Crotonoyl-CoA + H2O (R03026, EC 4.2.1.150, 4.2.1.17). Catalysed by short-chain-enoyl-CoA hydratase: KM031_08275, KM031_08825; 3-hydroxyacyl-CoA dehydrogenase / enoyl-CoA hydratase / 3-hydroxybutyryl-CoA epimerase: KM031_03845.
27. (S)-3-Hydroxybutanoyl-CoA <=> Acetoacetyl-CoA. (S)-3-Hydroxybutanoyl-CoA + NAD+ <=> Acetoacetyl-CoA + NADH + H+ (R01975, EC 1.1.1.35). Catalysed by 3-hydroxyacyl-CoA dehydrogenase / enoyl-CoA hydratase / 3-hydroxybutyryl-CoA epimerase: KM031_03845; 3-hydroxyacyl-CoA dehydrogenase: KM031_12595, KM031_15845.
28. Acetoacetyl-CoA <=> Acetyl-CoA. Reaction R00238 (KM031_00435, KM031_03835, KM031_07970, KM031_11910, KM031_14815), as in step 1 of reaction sequence 2.

Reaction sequence 60 (genes listed for only part of it):
1. Acetyl-CoA <=> Malonyl-CoA. Reaction R00742 (accC, KM031_11835, accD, accB, KM031_18600), as in step 1 of reaction sequence 35.
2. Malonyl-CoA <=> 3-Oxopropanoate. Reaction R00740. No gene is listed for this step.
3. 3-Oxopropanoate <=> 3-Hydroxypropanoate. 3-Hydroxypropanoate + NADP+ <=> 3-Oxopropanoate + NADPH + H+ (R09289, EC 1.1.1.-). Catalysed by 3-hydroxypropanoate dehydrogenase: KM031_15855, KM031_17150.
4. 3-Hydroxypropanoate <=> 3-Hydroxypropionyl-CoA. Reaction R09286. No gene is listed for this step.
5. 3-Hydroxypropionyl-CoA <=> Propenoyl-CoA. 3-Hydroxypropionyl-CoA <=> Propenoyl-CoA + H2O (R03045, EC 4.2.1.17). Catalysed by 3-hydroxyacyl-CoA dehydrogenase / enoyl-CoA hydratase / 3-hydroxybutyryl-CoA epimerase: KM031_03845.
6. Propenoyl-CoA <=> Propanoyl-CoA. Propanoyl-CoA + NADP+ <=> Propenoyl-CoA + NADPH + H+ (R00919, EC 1.3.1.-). Catalysed by acrylyl-CoA reductase (NADPH): KM031_07860.
7. Propanoyl-CoA <=> (S)-Methylmalonyl-CoA. Reaction R01859 (KM031_15000, KM031_14975, KM031_18600), as in step 12 of reaction sequence 2.
8. (S)-Methylmalonyl-CoA <=> (R)-Methylmalonyl-CoA. Reaction R02765 (mce), as in step 13 of reaction sequence 2.
9. (R)-Methylmalonyl-CoA <=> Succinyl-CoA. Reaction R00833 (scpA), as in step 14 of reaction sequence 2.
10. Succinyl-CoA <=> Succinate. Reaction R00406. No gene is listed for this step.
11. Succinate <=> Fumarate. Reaction R02164 (KM031_13935, KM031_13920, sdhC, sdhD), as in step 8 of reaction sequence 3.
12. Fumarate <=> (S)-Malate. Reaction R01082 (KM031_18950, fumC), as in step 9 of reaction sequence 3.
13. (S)-Malate <=> L-Malyl-CoA. Reaction R00406. No gene is listed for this step.
14. L-Malyl-CoA <=> Acetyl-CoA + Glyoxylate. Reaction R00473 (KM031_08955, KM031_11830), as in step 10 of reaction sequence 2.
15. From the product of step 6: Propanoyl-CoA <=> L-erythro-3-Methylmalyl-CoA. Reaction R00934 (KM031_08955, KM031_11830), as in step 9 of reaction sequence 2.
16. L-erythro-3-Methylmalyl-CoA <=> 2-Methylfumaryl-CoA. Reaction R05076 (KM031_13950), as in step 8 of reaction sequence 2.
17. 2-Methylfumaryl-CoA <=> 3-Methylfumaryl-CoA. Reaction R09283. No gene is listed for this step.
18. 3-Methylfumaryl-CoA <=> (3S)-Citramalyl-CoA. Reaction R09282. No gene is listed for this step.
19. (3S)-Citramalyl-CoA <=> Acetyl-CoA + Pyruvate (R00237, EC 4.1.3.25). Catalysed by malyl-CoA/(S)-citramalyl-CoA lyase: KM031_08955, KM031_11830.

Reaction sequence 61 (genes listed for only part of it):
1. Oxaloacetate + Acetyl-CoA <=> Citrate. Reaction R00351 (gltA, prpC), as in step 1 of reaction sequence 3.
2. Citrate <=> cis-Aconitate. Reaction R01325 (acnA), as in step 2 of reaction sequence 3.
3. cis-Aconitate <=> Isocitrate. Reaction R01900 (acnA), as in step 2 of reaction sequence 3.
4. Isocitrate <=> Oxalosuccinate. Reaction R01899 (KM031_01200), as in step 3 of reaction sequence 3.
5. Oxalosuccinate <=> 2-Oxoglutarate. Reaction R00268 (KM031_01200), as in step 3 of reaction sequence 3.
6. 2-Oxoglutarate <=> L-Glutamate. L-Glutamate + NADP+ + H2O <=> 2-Oxoglutarate + Ammonia + NADPH + H+ (R00248, EC 1.4.1.13, 1.4.1.3, 1.4.1.4). Catalysed by glutamate dehydrogenase (NAD(P)+): KM031_04665; glutamate dehydrogenase (NADP+): gdhA (KM031_17635); glutamate synthase (NADPH) large chain: gltB (KM031_10695); glutamate synthase (NADPH) small chain: KM031_10675.
7. L-Glutamate <=> L-threo-3-Methylaspartate. L-threo-3-Methylaspartate <=> L-Glutamate (R00262, EC 5.4.99.1). Catalysed by methylaspartate mutase sigma subunit: KM031_18920; methylaspartate mutase epsilon subunit: KM031_18925.
8. L-threo-3-Methylaspartate <=> Mesaconate. L-threo-3-Methylaspartate <=> Mesaconate + Ammonia (R03696, EC 4.3.1.2). Catalysed by methylaspartate ammonia-lyase: KM031_18930.
9. Mesaconate <=> 2-Methylfumaryl-CoA. Reaction R10904. No gene is listed for this step.
10. 2-Methylfumaryl-CoA <=> L-erythro-3-Methylmalyl-CoA. Reaction R05076 (KM031_13950), as in step 8 of reaction sequence 2.
11. L-erythro-3-Methylmalyl-CoA <=> Glyoxylate. Reaction R00934 (KM031_08955, KM031_11830), as in step 9 of reaction sequence 2.
12. Glyoxylate + Acetyl-CoA <=> L-Malyl-CoA. Reaction R00473 (KM031_08955, KM031_11830), as in step 10 of reaction sequence 2.
13. L-Malyl-CoA <=> (S)-Malate. Reaction R10612 (KM031_13965), as in step 11 of reaction sequence 2.
14. (S)-Malate <=> Oxaloacetate. Reaction R00342 (mdh), as in step 10 of reaction sequence 3.

Reaction sequence 62 (genes listed for only part of it):
1. CO2 + D-Ribulose 1,5-bisphosphate <=> 3-Phospho-D-glycerate. Reaction R00024. No gene is listed for this step.
2. 3-Phospho-D-glycerate <=> 3-Phospho-D-glyceroyl phosphate. Reaction R01512 (KM031_01975), as in step 7 of reaction sequence 7.
3. 3-Phospho-D-glyceroyl phosphate <=> D-Glyceraldehyde 3-phosphate. Reaction R01061 (gap, KM031_14100), as in step 6 of reaction sequence 7.
4. D-Glyceraldehyde 3-phosphate <=> Glycerone phosphate. Reaction R01015 (tpiA), as in step 5 of reaction sequence 7.
5. D-Glyceraldehyde 3-phosphate + Glycerone phosphate <=> D-Fructose 1,6-bisphosphate. Reaction R01068 (KM031_01985), as in step 4 of reaction sequence 7.
6. D-Fructose 1,6-bisphosphate <=> D-Fructose 6-phosphate. Reaction R00762 (glpX), as in step 8 of reaction sequence 10.
7. D-Fructose 6-phosphate + D-Glyceraldehyde 3-phosphate <=> D-Erythrose 4-phosphate + D-Xylulose 5-phosphate. Reaction R01067 (tkt), as in step 1 of reaction sequence 25.
8. D-Erythrose 4-phosphate + Glycerone phosphate <=> Sedoheptulose 1,7-bisphosphate. Sedoheptulose 1,7-bisphosphate <=> Glycerone phosphate + D-Erythrose 4-phosphate (R01829, EC 4.1.2.13). Catalysed by fructose-bisphosphate aldolase, class I: KM031_01985.
9. From the product of step 7: D-Erythrose 4-phosphate + D-Fructose 6-phosphate <=> Sedoheptulose 7-phosphate + D-Glyceraldehyde 3-phosphate. Reaction R08575 (fsa), as in step 2 of reaction sequence 25.
10. From the product of step 8: Sedoheptulose 1,7-bisphosphate <=> Sedoheptulose 7-phosphate. Sedoheptulose 1,7-bisphosphate + H2O <=> Sedoheptulose 7-phosphate + Orthophosphate (R01845, EC 3.1.3.11, 3.1.3.37). Catalysed by fructose-1,6-bisphosphatase II / sedoheptulose-1,7-bisphosphatase: glpX.
11. Sedoheptulose 7-phosphate + D-Glyceraldehyde 3-phosphate <=> D-Ribose 5-phosphate + D-Xylulose 5-phosphate. Reaction R01641 (tkt), as in step 3 of reaction sequence 25.
12. D-Ribose 5-phosphate <=> D-Ribulose 5-phosphate. Reaction R01056 (rpiA), as in step 5 of reaction sequence 25.

Name of this pathway: Metabolic pathways - Gemmobacter fulvus
KEGG pathway gfu01100
